One subsystem of AGORA2 Escherichia coli 99 1805, a genome-scale metabolic model of Escherichia coli 99 1805, version 2.01: 4 reactions and 7 genes.

1. Diphosphomevalonate Decarboxylase, Cytosol
   (R)-5-Diphosphomevalonate + ATP -> ADP + CO2 + Isopentenyl diphosphate + phosphate  (cytosol)
   Genes: WP_000137640.1
   MetaNetX MNXR68753

2. Isopentenyl-Diphosphate D-Isomerase, EC 5.3.3.2
   Isopentenyl diphosphate <-> Dimethylallyl diphosphate  (cytosol)
   Genes: WP_001192814.1 or BC69_RS17460
   Rhea 23287; KEGG R01123; MetaNetX MNXR100796

3. (2E,6E)-farnesyl-diphosphate diphosphate-lyase(alpha-farnesene-forming)
   Farnesyl diphosphate <-> alpha-Farnesene + Diphosphate  (cytosol)
   Genes: BC69_RS14365 or WP_001297933.1

4. Mevalonate Kinase (ATP) Cytosol
   ATP + (R)-mevalonate -> (R)-5-phosphonatomevalonate(3-) + ADP + H+  (cytosol)
   Genes: WP_001219315.1 or BC69_RS14865
   MetaNetX MNXR3507

Genes: WP_000137640.1, BC69_RS14365, WP_001297933.1, WP_001192814.1, BC69_RS17460, WP_001219315.1, BC69_RS14865

Subsystem: Squalene and cholesterol synthesis